Citrate cycle (TCA cycle) in Acinetobacter gerneri DSM 14967 = CIP 107464 = MTCC 9824
Subsystem of 1120926.3 (emmamglass/ProbioticsAndWomensHealth), a genome-scale metabolic model of Acinetobacter gerneri DSM 14967 = CIP 107464 = MTCC 9824. It holds 12 reactions and 18 genes.
The model file names no subsystems; reactions are grouped by the subsystem or pathway that their identifiers have in BiGG, VMH, KEGG or MetaCyc, so a group may be only a fragment of its pathway.
Identifiers like awu:BEN71_09615 are KEGG genes, often of other species, which seem to stand in for this genome's matching genes.

- L-Malate <=> H2O + Fumarate in the cytosol. Fumarate Hydratase (EC 4.2.1.2), encoded by awu:BEN71_09615 or ads:FPL17_16910.
- Succinate + Q <=> Fumarate + QH2 in the cytosol. Complex_II (EC 1.3.5.1), encoded by ala:BFG52_05105 or awu:BEN71_13650 or ala:BFG52_05110 or agu:AS4_32120.
- ATP + CoA + Succinate <=> ADP + Phosphate + Succinyl-CoA in the cytosol. Succinate Thiokinase (EC 6.2.1.5), encoded by aber:BSR55_15465 or adv:DJ533_06735.
- Dihydrolipoamide-E + Succinyl-CoA <=> S-Succinyldihydrolipoamide-E + CoA in the cytosol. 2-oxoacid dehydrogenase family protein (EC 2.3.1.61), encoded by aber:BSR55_15475.
- 3-Carboxy-1-hydroxypropyl-ThPP + Enzyme N6-(lipoyl)lysine <=> TPP + S-Succinyldihydrolipoamide-E in the cytosol. 2-oxoglutarate dehydrogenase E1 component, putative / oxoglutarate decarboxylase, putative / alpha-ketoglutaric dehydrogenase, putative (EC 1.2.4.2), encoded by awu:BEN71_13640.
- 2-Oxoglutarate + TPP + H+ => 3-Carboxy-1-hydroxypropyl-ThPP + CO2 in the cytosol. 2-Oxoglutarate Dehydrogenase E1 Component, Putative / Oxoglutarate Decarboxylase, Putative / Alpha-Ketoglutaric Dehydrogenase, Putative (EC 1.2.4.2), encoded by awu:BEN71_13640.
- NAD + L-Malate <=> NADH + Oxaloacetate + H+ in the cytosol. Malate Dehydrogenase (Nad) (EC 1.1.1.299, 1.1.1.37), encoded by asj:AsACE_CH02435.
- H2O + Acetyl-CoA + Oxaloacetate => CoA + H+ + Citrate in the cytosol. Citrate Synthase (EC 2.3.3.1, 2.3.3.16, 2.3.3.3), encoded by awu:BEN71_13665.
- Citrate <=> H2O + cis-Aconitate in the cytosol. Aconitate Hydratase (EC 4.2.1.3, 4.2.1.4), encoded by hyf:DTO96_101282 or aber:BSR55_03425 or adv:DJ533_08050 or paca:ID47_04575.
- cis-Aconitate + H2O <=> Isocitrate in the cytosol. Aconitate Hydratase, Cytoplasmic, Putative / Citrate Hydro-Lyase/Aconitase, Putative (EC 4.2.1.3), encoded by hyf:DTO96_101282 or aber:BSR55_03425 or adv:DJ533_08050 or paca:ID47_04575.
- NADP + Isocitrate <=> NADPH + H+ + Oxalosuccinate in the cytosol. Isocitrate:Nadp+ Oxidoreductase (EC 1.1.1.42), encoded by aber:BSR55_14800 or ahl:AHTJS_11140.
- Oxalosuccinate + H+ => CO2 + 2-Oxoglutarate in the cytosol. IDH (ambiguous) (EC 1.1.1.42, 4.1.1.-), encoded by aber:BSR55_14800 or ahl:AHTJS_11140.

Genes: hyf:DTO96_101282, aber:BSR55_03425, adv:DJ533_08050, paca:ID47_04575, awu:BEN71_09615, ads:FPL17_16910, aber:BSR55_14800, ahl:AHTJS_11140, aber:BSR55_15475, aber:BSR55_15465, adv:DJ533_06735, asj:AsACE_CH02435, ala:BFG52_05105, awu:BEN71_13650, ala:BFG52_05110, agu:AS4_32120, awu:BEN71_13640, awu:BEN71_13665